AGORA 1.03 Enterococcus phoeniculicola ATCC BAA-412: Methionine and cysteine metabolism
Organism: Enterococcus phoeniculicola ATCC BAA-412
12 reactions and 18 genes.

- S-Adenosyl-L-homocysteine + Water ⇌ Adenosine + L-homocysteine in the cytosol. Adenosylhomocysteinase, encoded by g.30366.CDS.1511.
- 5 Methyltetrahydropteroyltri L glutamate + L-homocysteine → L-methionine + Tetrahydropteroyltri L glutamate in the cytosol. 5 methyltetrahydropteroyltriglutamate homocysteine S methyltransferase, encoded by 1158610.3.peg.2806 or 1158610.3.peg.3198 or 1158610.3.peg.3532.
- ATP + Water + L-methionine → S-Adenosyl-L-methionine + hydrogenphosphate + Diphosphate in the cytosol. Methionine Adenosyltransferase (EC 2.5.1.6), encoded by g.30366.CDS.3150.
- S-Adenosyl-L-homocysteine + Water ⇌ Adenine + S-Ribosyl-L-homocysteine in the cytosol. S-adenosylhomocysteine nucleosidase reversible (EC 3.2.2.9), encoded by g.30366.CDS.908 and g.30366.CDS.908.
- S-Ribosyl-L-homocysteine → 4,5-dihydroxy-2,3-pentanedione + L-homocysteine in the cytosol. S-ribosylhomocysteine cleavage enzyme (EC 4.4.1.21), encoded by g.30366.CDS.2994 or g.30366.CDS.441.
- L-cystathionine + Water → L-homocysteine + Ammonium + pyruvate in the cytosol. cystathionine b-lyase (EC 4.4.1.8), encoded by 1158610.3.peg.1642 or 1158610.3.peg.2188.
- 3-Mercaptolactate + Nicotinamide adenine dinucleotide ⇌ proton + 3-mercaptopyruvate + Nicotinamide adenine dinucleotide - reduced in the cytosol. 3-Mercaptolactate:NAD+ Oxidoreductase, encoded by g.30366.CDS.3522.
- Acetyl-CoA + L-serine → O-Acetyl-L-serine + Coenzyme A in the cytosol. Serine acetyltransferase (EC 2.3.1.30), encoded by 1158610.3.peg.161.
- O-Acetyl-L-serine + Hydrogen sulfide → acetate + L-cysteine + proton in the cytosol. cysteine synthase (EC 2.5.1.47, 2.5.1.65), encoded by 1158610.3.peg.944.
- O-Acetyl-L-serine + Reduced thioredoxin + thiosulfate(2-) ⇌ acetate + L-cysteine + proton + Sulfite + Oxidized thioredoxin in the cytosol. cysteine synthase (Thiosulfate), encoded by 1158610.3.peg.944.
- L-cysteine + Water → Hydrogen sulfide + Ammonium + pyruvate in the cytosol. Cysteine Desulfhydrase (EC 4.4.1.1, 4.4.1.28, 4.4.1.8), encoded by g.30366.CDS.1253.
- L-serine → Ammonium + pyruvate in the cytosol. L-Serine Ammonia-Lyase Ec:4.3.1.17, encoded by (g.30366.CDS.2524 or g.30366.CDS.800) and (g.30366.CDS.904 or g.30366.CDS.2385).

Genes: g.30366.CDS.1511, g.30366.CDS.908, g.30366.CDS.1253, 1158610.3.peg.944, 1158610.3.peg.1642, 1158610.3.peg.2188, g.30366.CDS.3522, g.30366.CDS.3150, 1158610.3.peg.2806, 1158610.3.peg.3198, 1158610.3.peg.3532, g.30366.CDS.2994, g.30366.CDS.441, 1158610.3.peg.161, g.30366.CDS.2524, g.30366.CDS.800, g.30366.CDS.904, g.30366.CDS.2385